iTO977 (Fxe/biomodels): Pyruvate metabolism
Organism: Saccharomyces cerevisiae S288C
12 reactions and 20 genes.

- 2 ferricytochrome c + (R)-lactate_C3H6O3 → 2 ferrocytochrome c + pyruvate_C3H4O3 in the mitochondrion. D-lactate dehydrogenase [cytochrome] 1, mitochondrial (EC 1.1.2.4), encoded by DLD1 [YDL174C].
- NAD(+)_C21H27N7O14P2 + dihydrolipoamide_C8H17NOS2 → lipoamide_C8H15NOS2 + NADH_C21H29N7O14P2 in the mitochondrion. Dihydrolipoyl dehydrogenase, mitochondrial (EC 1.8.1.4), encoded by (KGD2 [YDR148C] and LPD1 [YFL018C]) and KGD1 [YIL125W].
- NAD(+)_C21H27N7O14P2 + ethanol_C2H6O ⇌ NADH_C21H29N7O14P2 + acetaldehyde_C2H4O in the mitochondrion. Alcohol dehydrogenase 3, mitochondrial (EC 1.1.1.1), encoded by ADH3 [YMR083W].
- NAD(+)_C21H27N7O14P2 + ethanol_C2H6O ⇌ NADH_C21H29N7O14P2 + acetaldehyde_C2H4O in the cytoplasm. Alcohol dehydrogenase 1 (EC 1.1.1.1), encoded by (((ADH5 [YBR145W] or SFA1 [YDL168W]) or ADH4 [YGL256W]) or ADH2 [YMR303C]) or ADH1 [YOL086C].
- NAD(+)_C21H27N7O14P2 + glutathione_C10H17N3O6S + formaldehyde_CH2O ⇌ S-formylglutathione_C11H17N3O7S + NADH_C21H29N7O14P2 in the cytoplasm. S-(hydroxymethyl)glutathione dehydrogenase (EC 1.1.1.284), encoded by SFA1 [YDL168W].
- S-formylglutathione_C11H17N3O7S ⇌ glutathione_C10H17N3O6S + formate_CH2O2 in the cytoplasm. S-formylglutathione hydrolase (EC 3.1.2.12), encoded by YJL068C.
- 2 ferricytochrome c + (S)-lactate_C3H6O3 → 2 ferrocytochrome c + pyruvate_C3H4O3 in the mitochondrion. Cytochrome b2, mitochondrial (EC 1.1.2.3), encoded by CYB2 [YML054C].
- pyruvate_C3H4O3 → CO2_CO2 + acetaldehyde_C2H4O in the cytoplasm. Pyruvate decarboxylase isozyme 1 (EC 4.1.1.1), encoded by (PDC6 [YGR087C] or PDC1 [YLR044C]) or PDC5 [YLR134W].
- 2-oxoglutarate_C5H6O5 + acetyl-CoA_C23H38N7O17P3S → homocitrate_C7H10O7 + coenzyme A_C21H36N7O16P3S in the mitochondrion. Homocitrate synthase, cytosolic isozyme (EC 2.3.3.14), encoded by LYS20 [YDL182W].
- coenzyme A_C21H36N7O16P3S + ATP_C10H16N5O13P3 + acetate_C2H4O2 → diphosphate_H4O7P2 + acetyl-CoA_C23H38N7O17P3S + AMP_C10H14N5O7P in the cytoplasm. Acetyl-coenzyme A synthetase 1 (EC 6.2.1.1), encoded by ACS1 [YAL054C] or ACS2 [YLR153C].
- acetyl-CoA_C23H38N7O17P3S → coenzyme A_C21H36N7O16P3S + acetate_C2H4O2 in the cytoplasm. Acetyl-CoA hydrolase (EC 3.1.2.1), encoded by ACH1 [YBL015W].
- 2-oxoglutarate_C5H6O5 + acetyl-CoA_C23H38N7O17P3S → homocitrate_C7H10O7 + coenzyme A_C21H36N7O16P3S in the cytoplasm. Homocitrate synthase, cytosolic isozyme (EC 2.3.3.14), encoded by LYS21 [YDL131W] or LYS20 [YDL182W].

Genes: ACS1, ACS2, ACH1, SFA1, DLD1, KGD2, LPD1, KGD1, ADH3, ADH5, ADH4, ADH2, ADH1, CYB2, PDC6, PDC1, PDC5, LYS20, LYS21, YJL068C